One subsystem of Path2Models BMID000000141101, a genome-scale metabolic model of Streptococcus pyogenes serotype M6 (strain ATCC BAA-946 / MGAS10394): 2 reactions and 1 gene.
The model assigns no subsystems; reactions are grouped by the KEGG pathway of their KEGG reaction, so a group may be only a fragment of its pathway. Arrows are two-way because the pipeline did not curate directions.

1. UDP-galactose:beta-D-glucosyl-(1<->1)-ceramide beta-1,4-galactosyltransferase, EC 2.4.1.274, 2.4.1.275
   H(+) + UDP + lactosyl-N-acylsphingosine ⇌ beta-D-glucosyl-(1<->1)-ceramide + UDP-alpha-D-galactose  (intracellular)
   Genes: M6_Spy1322
   KEGG R03354, R06276

2. R06099, EC 3.2.1.23
   H2O + lactosyl-N-acylsphingosine ⇌ beta-D-glucosyl-(1<->1)-ceramide + D-galactopyranose  (intracellular)
   Genes: M6_Spy1322
   KEGG R03355, R06099

Subsystem: Sphingolipid metabolism